Arginine and proline metabolism in Helicobacter pylori BM013A
Subsystem of AGORA2 Helicobacter pylori BM013A, a genome-scale metabolic model of Helicobacter pylori BM013A, version 2.01. It holds 17 reactions and 13 genes.
Reactions are grouped by the subsystem they have in other AGORA2 strains.

reaction | equation | compartment | EC | gene rule | PMID
5DOAN: 5-deoxyadenosine nuclosidase | 5-Deoxyadenosine + H2O → 5-deoxyribose + Adenine | cytoplasm | - | - | -
ADMDC: Adenosylmethionine Decarboxylase | S-Adenosyl-L-methionine + H+ → S-Adenosylmethioninamine + CO2 | cytoplasm | 4.1.1.50 | - | -
AMID: amidase | 4-Guanidinobutanamide + H2O → 4-Guanidinobutanoate + Ammonium | cytoplasm | 3.5.1.4 | Helicobacter_pylori_BM013A__.RAST.CDS.296 | -
AMID2: amidase | H2O + 2-Phenylacetamide → Ammonium + phenylacetate | cytoplasm | 3.5.1.4 | Helicobacter_pylori_BM013A__.RAST.CDS.296 | -
AMID4: amidase | Acetamide + H2O → Acetate + Ammonium | cytoplasm | 3.5.1.4 | Helicobacter_pylori_BM013A__.RAST.CDS.296 | -
AMID5: amidase | Acrylamide + H2O → acrylate + Ammonium | cytoplasm | 3.5.1.4 | Helicobacter_pylori_BM013A__.RAST.CDS.296 | -
ARGDC: arginine decarboxylase | L-arginine + H+ → agmatinium(2+) + CO2 | cytoplasm | 4.1.1.19 | Helicobacter_pylori_BM013A__.RAST.CDS.963 | -
AGMD: Agmantine deiminase | agmatinium(2+) + H2O → N-Carbamoylputrescine + Ammonium | cytoplasm | 3.5.3.12 | Helicobacter_pylori_BM013A__.RAST.CDS.47 | -
EHGLAT: L-Erythro-4-Hydroxyglutamate:2-Oxoglutarate Aminotransferase | 2-Oxoglutarate + erythro-4-hydroxy-L-glutamate(1-) → 4-hydroxy-2-oxoglutarate(2-) + L-glutamate | cytoplasm | 2.6.1.1 | Helicobacter_pylori_BM013A__.RAST.CDS.621 | -
DDPGA: 2-dehydro-3-deoxy-phosphogluconate aldolase | 4-hydroxy-2-oxoglutarate(2-) ⇌ glyoxylate + Pyruvate | cytoplasm | 4.1.2.14 | Helicobacter_pylori_BM013A__.RAST.CDS.1027 and Helicobacter_pylori_BM013A__.RAST.CDS.1027 | -
MTAN: methylthioadenosine nucleosidase | 5-Methylthioadenosine + H2O → 5-Methylthio-D-ribose + Adenine | cytoplasm | 3.2.2.16 | - | -
ORNTA: ornithine transaminase | 2-Oxoglutarate + Ornithine → L-Glutamate 5-semialdehyde + L-glutamate | cytoplasm | 2.6.1.13 | - | -
P5CRyr: L-ProlineNADP+ 5-oxidoreductase | NADP+ + L-proline ⇌ 1-Pyrroline-5-carboxylate + 2 H+ + NADPH | cytoplasm | 1.5.1.2 | Helicobacter_pylori_BM013A__.RAST.CDS.1091 | -
PRO1x: L-ProlineNAD+ 5-Oxidoreductase | NAD+ + L-proline → 1-Pyrroline-5-carboxylate + 2 H+ + NADH | cytoplasm | 1.5.1.2, 1.5.99.8 | Helicobacter_pylori_BM013A__.RAST.CDS.1091 | -
PROD2: Proline Dehydrogenase | FAD + L-proline → 1-Pyrroline-5-carboxylate + FADH2 + H+ | cytoplasm | 1.5.-.-, 1.5.99.8 | Helicobacter_pylori_BM013A__.RAST.CDS.51 | -
PROD3: Proline dehydrogenase (trans-4-Hydroxy-L-proline) | trans-4-hydroxy-L-proline + FAD ⇌ L-1-Pyrroline-3-hydroxy-5-carboxylate + FADH2 + H+ | cytoplasm | 1.5.99.8 | Helicobacter_pylori_BM013A__.RAST.CDS.51 | -
UREA: urease | H2O + 2 H+ + Urea → CO2 + 2 Ammonium | cytoplasm | 3.5.1.5 | (Helicobacter_pylori_BM013A__.RAST.CDS.72 and Helicobacter_pylori_BM013A__.RAST.CDS.71 and Helicobacter_pylori_BM013A__.RAST.CDS.72) or (Helicobacter_pylori_BM013A__.RAST.CDS.69 and Helicobacter_pylori_BM013A__.RAST.CDS.66 and Helicobacter_pylori_BM013A__.RAST.CDS.67 and Helicobacter_pylori_BM013A__.RAST.CDS.68) | -